One subsystem of Generated by homology with MetaCyc database (JunGeng/Microbiota-D3), a genome-scale metabolic model of Streptococcus anginosus C238: 3 reactions and 4 genes.

reaction | equation | compartment | EC | gene rule | PMID
acetyl-CoA C-acetyltransferase;acetoacetyl-CoA thiolase;acetyl-CoA acetyltransferase;acetoacetyl-CoA beta-ketothiolase | 2 acetyl-CoA <-> acetoacetyl-CoA + CoA | system | 2.3.1.9 | WP_003036837.1 or WP_020999438.1 | -
(S)-3-hydroxybutyryl-CoA dehydrogenase;hydroxybutyryl-coA dehydrogenase;(S)-3-hydroxybutanoyl-CoA dehydrogeanse | NAD+ + (S)-3-hydroxybutanoyl-CoA <-> acetoacetyl-CoA + NADH + H+ | system | 1.1.1.35 | WP_041791138.1 | -
crotonyl-CoA hydratase;(S)-3-hydroxybutanoyl-CoA hydratase;crotonase;(S)-3-hydroxybutanoyl-CoA hydro-lyase (crotonoyl-CoA-forming);3-hydroxybutyryl-CoA dehydratase | (S)-3-hydroxybutanoyl-CoA <-> crotonyl-CoA + H2O | system | 4.2.1.150 | WP_003034460.1 | -

Genes: WP_003036837.1, WP_020999438.1, WP_003034460.1, WP_041791138.1

Subsystem: pyruvate fermentation to butanol II (engineered)